Pathway: Biosynthesis of amino acids - Streptococcus suis A7 (serotype 2)
KEGG pathway ssf01230
Organism: Streptococcus suis A7 (serotype 2) (Prokaryotes > Bacteria > Bacilli > Streptococcus)
Projected from a reference pathway through KEGG orthologs, so not all of it need apply to this organism.
Class: Pathway map

This map presents a modular architecture of the biosynthesis pathways of twenty amino acids, which may be viewed as consisting of the core part and its extensions. The core part is the KEGG module for conversion of three-carbon compounds from glyceraldehyde-3P to pyruvate, together with the pathways around serine and glycine. This KEGG module is the most conserved one in the KEGG MODULE database and is found in almost all the completely sequenced genomes. The extensions are the pathways containing the reaction modules RM001, RM033, RM032, and RM002 for biosynthesis of branched-chain amino acids (left) and basic amino acids (bottom), and the pathways for biosynthesis of histidine and aromatic amino acids (top right). It is interesting to note that the so-called essential amino acids that cannot be synthesized in human and other organisms generally appear in these extensions. Furthermore, the bottom extension of basic amino acids appears to be most divergent containing multiple pathways for lysine biosynthesis and multiple gene sets for arginine biosynthesis.

[Valine/isoleucine biosynthesis, pyruvate => valine / 2-oxobutanoate => isoleucine (module M00019, complete in this genome)]
1. Pyruvate => (S)-2-Acetolactate. (S)-2-Acetolactate + CO2 <=> 2 Pyruvate (R00226, EC 2.2.1.6). Catalysed by acetolactate synthase I/II/III large subunit: SSUA7_1707; acetolactate synthase I/III small subunit: ilvH (SSUA7_1706).
2. (S)-2-Acetolactate <=> 3-Hydroxy-3-methyl-2-oxobutanoic acid (R05071, EC 1.1.1.86). Catalysed by ketol-acid reductoisomerase: SSUA7_1705.
3. 3-Hydroxy-3-methyl-2-oxobutanoic acid => (R)-2,3-Dihydroxy-3-methylbutanoate. (R)-2,3-Dihydroxy-3-methylbutanoate + NADP+ <=> 3-Hydroxy-3-methyl-2-oxobutanoic acid + NADPH + H+ (R04440, EC 1.1.1.86). Catalysed by ketol-acid reductoisomerase: SSUA7_1705.
- Alternative to steps 2-3: (S)-2-Acetolactate => (R)-2,3-Dihydroxy-3-methylbutanoate. (R)-2,3-Dihydroxy-3-methylbutanoate + NADP+ <=> (S)-2-Acetolactate + NADPH + H+ (R04439, EC 1.1.1.86). Catalysed by ketol-acid reductoisomerase: SSUA7_1705.
4. (R)-2,3-Dihydroxy-3-methylbutanoate => 3-Methyl-2-oxobutanoic acid. (R)-2,3-Dihydroxy-3-methylbutanoate <=> 3-Methyl-2-oxobutanoic acid + H2O (R04441, EC 4.2.1.9). Catalysed by dihydroxy-acid dehydratase: SSUA7_1712.
5. 3-Methyl-2-oxobutanoic acid <=> L-Valine. L-Valine + 2-Oxoglutarate <=> 3-Methyl-2-oxobutanoic acid + L-Glutamate (R01214, EC 2.6.1.42). Catalysed by branched-chain amino acid aminotransferase: SSUA7_0715.
6. New starting compound: 2-Oxobutanoate => (S)-2-Aceto-2-hydroxybutanoate. Pyruvate + 2-Oxobutanoate <=> (S)-2-Aceto-2-hydroxybutanoate + CO2 (R08648, EC 2.2.1.6). Catalysed by acetolactate synthase I/II/III large subunit: SSUA7_1707; acetolactate synthase I/III small subunit: ilvH.
7. (S)-2-Aceto-2-hydroxybutanoate <=> (R)-3-Hydroxy-3-methyl-2-oxopentanoate (R05069, EC 1.1.1.86). Catalysed by ketol-acid reductoisomerase: SSUA7_1705.
8. (R)-3-Hydroxy-3-methyl-2-oxopentanoate => (R)-2,3-Dihydroxy-3-methylpentanoate. (R)-2,3-Dihydroxy-3-methylpentanoate + NADP+ <=> (R)-3-Hydroxy-3-methyl-2-oxopentanoate + NADPH + H+ (R05068, EC 1.1.1.86). Catalysed by ketol-acid reductoisomerase: SSUA7_1705.
9. (R)-2,3-Dihydroxy-3-methylpentanoate => (S)-3-Methyl-2-oxopentanoic acid. (R)-2,3-Dihydroxy-3-methylpentanoate <=> (S)-3-Methyl-2-oxopentanoic acid + H2O (R05070, EC 4.2.1.9). Catalysed by dihydroxy-acid dehydratase: SSUA7_1712.
10. (S)-3-Methyl-2-oxopentanoic acid <=> L-Isoleucine. L-Isoleucine + 2-Oxoglutarate <=> (S)-3-Methyl-2-oxopentanoic acid + L-Glutamate (R02199, EC 2.6.1.42). Catalysed by branched-chain amino acid aminotransferase: SSUA7_0715.

[Methionine biosynthesis, aspartate => homoserine => methionine (module M00017, complete in this genome)]
1. L-Aspartate => 4-Phospho-L-aspartate. ATP + L-Aspartate <=> ADP + 4-Phospho-L-aspartate (R00480, EC 2.7.2.4). Catalysed by aspartate kinase: SSUA7_1632.
2. 4-Phospho-L-aspartate => L-Aspartate 4-semialdehyde. L-Aspartate 4-semialdehyde + Orthophosphate + NADP+ <=> 4-Phospho-L-aspartate + NADPH + H+ (R02291, EC 1.2.1.11). Catalysed by aspartate-semialdehyde dehydrogenase: SSUA7_0667.
3. L-Aspartate 4-semialdehyde => L-Homoserine. L-Homoserine + NAD+ <=> L-Aspartate 4-semialdehyde + NADH + H+ (R01773, EC 1.1.1.3). Catalysed by homoserine dehydrogenase: hom (SSUA7_0744). Alternatively: L-Homoserine + NADP+ <=> L-Aspartate 4-semialdehyde + NADPH + H+ (R01775, EC 1.1.1.3). Catalysed by homoserine dehydrogenase: hom.
4. L-Homoserine => O-Succinyl-L-homoserine. Succinyl-CoA + L-Homoserine <=> CoA + O-Succinyl-L-homoserine (R01777, EC 2.3.1.46). Catalysed by homoserine O-succinyltransferase/O-acetyltransferase: SSUA7_1151.
5. O-Succinyl-L-homoserine => L-Cystathionine. O-Succinyl-L-homoserine + L-Cysteine <=> L-Cystathionine + Succinate (R03260, EC 2.5.1.48). Catalysed by cystathionine gamma-synthase: SSUA7_1393.
6. From the product of step 3: L-Homoserine => O-Phospho-L-homoserine. ATP + L-Homoserine <=> ADP + O-Phospho-L-homoserine (R01771, EC 2.7.1.39). Catalysed by homoserine kinase: SSUA7_0745.
7. O-Phospho-L-homoserine => L-Cystathionine. Reaction R13363. No gene is listed for this step.
8. L-Cystathionine => L-Homocysteine. L-Cystathionine + H2O <=> L-Homocysteine + Ammonia + Pyruvate (R01286, EC 4.4.1.13). Catalysed by cysteine-S-conjugate beta-lyase: SSUA7_1392.
9. L-Homocysteine => L-Methionine. 5-Methyltetrahydropteroyltri-L-glutamate + L-Homocysteine <=> Tetrahydropteroyltri-L-glutamate + L-Methionine (R04405, EC 2.1.1.14). Catalysed by 5-methyltetrahydropteroyltriglutamate--homocysteine methyltransferase: SSUA7_1600.

[Glycolysis, core module involving three-carbon compounds (module M00002, complete in this genome)]
1. Glycerone phosphate <=> D-Glyceraldehyde 3-phosphate. D-Glyceraldehyde 3-phosphate <=> Glycerone phosphate (R01015, EC 5.3.1.1). Catalysed by triosephosphate isomerase (TIM): tpiA (SSUA7_0487).
2. D-Glyceraldehyde 3-phosphate <=> 3-Phospho-D-glyceroyl phosphate. D-Glyceraldehyde 3-phosphate + Orthophosphate + NAD+ <=> 3-Phospho-D-glyceroyl phosphate + NADH + H+ (R01061, EC 1.2.1.12). Catalysed by glyceraldehyde 3-phosphate dehydrogenase (phosphorylating): plr (SSUA7_0149).
3. 3-Phospho-D-glyceroyl phosphate <=> 3-Phospho-D-glycerate. ATP + 3-Phospho-D-glycerate <=> ADP + 3-Phospho-D-glyceroyl phosphate (R01512, EC 2.7.2.3). Catalysed by phosphoglycerate kinase: pgk (SSUA7_0150).
4. 3-Phospho-D-glycerate <=> 2-Phospho-D-glycerate. 2-Phospho-D-glycerate <=> 3-Phospho-D-glycerate (R01518, EC 5.4.2.11). Catalysed by 2,3-bisphosphoglycerate-dependent phosphoglycerate mutase: gpmA (SSUA7_1472).
5. 2-Phospho-D-glycerate <=> Phosphoenolpyruvate. 2-Phospho-D-glycerate <=> Phosphoenolpyruvate + H2O (R00658, EC 4.2.1.11). Catalysed by enolase 1/2/3: eno (SSUA7_1335).
6. Phosphoenolpyruvate => Pyruvate. ATP + Pyruvate <=> ADP + Phosphoenolpyruvate (R00200, EC 2.7.1.40). Catalysed by pyruvate kinase: SSUA7_0499.

[Pentose phosphate pathway, non-oxidative phase, fructose-6P => ribose-5P (module M00007, complete in this genome)]
1. D-Fructose 6-phosphate + D-Glyceraldehyde 3-phosphate <=> D-Erythrose 4-phosphate + D-Xylulose 5-phosphate (R01067, EC 2.2.1.1). Catalysed by transketolase: SSUA7_0181, SSUA7_0182, SSUA7_1871.
2. D-Erythrose 4-phosphate + D-Fructose 6-phosphate <=> Sedoheptulose 7-phosphate + D-Glyceraldehyde 3-phosphate. Sedoheptulose 7-phosphate + D-Glyceraldehyde 3-phosphate <=> D-Erythrose 4-phosphate + D-Fructose 6-phosphate (R08575, EC 2.2.1.2). Catalysed by transaldolase: SSUA7_0664.
3. Sedoheptulose 7-phosphate + D-Glyceraldehyde 3-phosphate <=> D-Ribose 5-phosphate + D-Xylulose 5-phosphate (R01641, EC 2.2.1.1). Catalysed by transketolase: SSUA7_0181, SSUA7_0182, SSUA7_1871.
4. D-Xylulose 5-phosphate <=> D-Ribulose 5-phosphate. D-Ribulose 5-phosphate <=> D-Xylulose 5-phosphate (R01529, EC 5.1.3.1). Catalysed by ribulose-phosphate 3-epimerase: SSUA7_1815.
5. D-Ribulose 5-phosphate <=> D-Ribose 5-phosphate. D-Ribose 5-phosphate <=> D-Ribulose 5-phosphate (R01056, EC 5.3.1.6). Catalysed by ribose 5-phosphate isomerase A: SSUA7_1285.

[Serine biosynthesis, glycerate-3P => serine (module M00020, complete in this genome)]
1. 3-Phospho-D-glycerate <=> 3-Phosphonooxypyruvate. 3-Phospho-D-glycerate + NAD+ <=> 3-Phosphonooxypyruvate + NADH + H+ (R01513, EC 1.1.1.95). Catalysed by D-3-phosphoglycerate dehydrogenase / 2-oxoglutarate reductase: SSUA7_0621.
2. 3-Phosphonooxypyruvate <=> O-Phospho-L-serine. O-Phospho-L-serine + 2-Oxoglutarate <=> 3-Phosphonooxypyruvate + L-Glutamate (R04173, EC 2.6.1.52). Catalysed by phosphoserine aminotransferase: SSUA7_0619.
3. O-Phospho-L-serine => L-Serine. O-Phospho-L-serine + H2O <=> L-Serine + Orthophosphate (R00582, EC 3.1.3.3). Catalysed by phosphoserine phosphatase: SSUA7_1342.

[Citrate cycle, first carbon oxidation, oxaloacetate => 2-oxoglutarate (module M00010, complete in this genome)]
1. Oxaloacetate + Acetyl-CoA => Citrate. Citrate + CoA <=> Acetyl-CoA + H2O + Oxaloacetate (R00351, EC 2.3.3.5). Catalysed by 2-methylcitrate synthase: SSUA7_1055.
2. Citrate => Isocitrate. Citrate <=> cis-Aconitate + H2O (R01325, EC 4.2.1.3). Catalysed by aconitate hydratase A / 2-methylisocitrate dehydratase: SSUA7_1056. Then: Isocitrate <=> cis-Aconitate + H2O (R01900, EC 4.2.1.3). Catalysed by aconitate hydratase A / 2-methylisocitrate dehydratase: SSUA7_1056. Alternatively: Citrate <=> Isocitrate (R01324, EC 4.2.1.3). Catalysed by aconitate hydratase A / 2-methylisocitrate dehydratase: SSUA7_1056.
3. Isocitrate => 2-Oxoglutarate. Isocitrate + NADP+ <=> Oxalosuccinate + NADPH + H+ (R01899, EC 1.1.1.42). Catalysed by isocitrate dehydrogenase: SSUA7_1054. Then: Oxalosuccinate <=> 2-Oxoglutarate + CO2 (R00268, EC 1.1.1.42). Catalysed by isocitrate dehydrogenase: SSUA7_1054. Alternatively: Isocitrate + NADP+ <=> 2-Oxoglutarate + CO2 + NADPH + H+ (R00267, EC 1.1.1.42). Catalysed by isocitrate dehydrogenase: SSUA7_1054.

[Proline biosynthesis, glutamate => proline (module M00015, complete in this genome)]
1. L-Glutamate => L-Glutamyl 5-phosphate. ATP + L-Glutamate <=> ADP + L-Glutamyl 5-phosphate (R00239, EC 2.7.2.11). Catalysed by glutamate 5-kinase: SSUA7_0512.
2. L-Glutamyl 5-phosphate => L-Glutamate 5-semialdehyde. L-Glutamate 5-semialdehyde + Orthophosphate + NADP+ <=> L-Glutamyl 5-phosphate + NADPH + H+ (R03313, EC 1.2.1.41). Catalysed by glutamate-5-semialdehyde dehydrogenase: proA (SSUA7_0513).
3. L-Glutamate 5-semialdehyde => (S)-1-Pyrroline-5-carboxylate. L-Glutamate 5-semialdehyde <=> (S)-1-Pyrroline-5-carboxylate + H2O (R03314). Non-enzymatic.
4. (S)-1-Pyrroline-5-carboxylate => L-Proline. L-Proline + NADP+ <=> (S)-1-Pyrroline-5-carboxylate + NADPH + H+ (R01251, EC 1.5.1.2). Catalysed by pyrroline-5-carboxylate reductase: SSUA7_0514.

[Arginine biosynthesis, ornithine => arginine (module M00844, complete in this genome)]
1. Carbamoyl phosphate + L-Ornithine => L-Citrulline. Carbamoyl phosphate + L-Ornithine <=> Orthophosphate + L-Citrulline (R01398, EC 2.1.3.3). Catalysed by ornithine carbamoyltransferase: SSUA7_0581.
2. L-Citrulline + L-Aspartate => N-(L-Arginino)succinate. ATP + L-Citrulline + L-Aspartate <=> AMP + Diphosphate + N-(L-Arginino)succinate (R01954, EC 6.3.4.5). Catalysed by argininosuccinate synthase: SSUA7_1839.
3. N-(L-Arginino)succinate => L-Arginine + Fumarate. N-(L-Arginino)succinate <=> Fumarate + L-Arginine (R01086, EC 4.3.2.1). Catalysed by argininosuccinate lyase: SSUA7_1838.

[Cysteine biosynthesis, serine => cysteine (module M00021, complete in this genome)]
1. L-Serine => O-Acetyl-L-serine. L-Serine + Acetyl-CoA <=> O-Acetyl-L-serine + CoA (R00586, EC 2.3.1.30). Catalysed by serine O-acetyltransferase: SSUA7_1747.
2. O-Acetyl-L-serine + Hydrogen sulfide => L-Cysteine. O-Acetyl-L-serine + Hydrogen sulfide <=> L-Cysteine + Acetate (R00897, EC 2.5.1.47). Catalysed by cysteine synthase: cysM (SSUA7_0395).

[Lysine biosynthesis, acetyl-DAP pathway, aspartate => lysine (module M00525, partly present)]
1. L-Aspartate => 4-Phospho-L-aspartate. Reaction R00480 (SSUA7_1632), as in step 1 of module M00017.
2. 4-Phospho-L-aspartate => L-Aspartate 4-semialdehyde. Reaction R02291 (SSUA7_0667), as in step 2 of module M00017.
3. L-Aspartate 4-semialdehyde => (2S,4S)-4-Hydroxy-2,3,4,5-tetrahydrodipicolinate. L-Aspartate 4-semialdehyde + Pyruvate <=> (2S,4S)-4-Hydroxy-2,3,4,5-tetrahydrodipicolinate + H2O (R10147, EC 4.3.3.7). Catalysed by 4-hydroxy-tetrahydrodipicolinate synthase: SSUA7_0668.
4. (2S,4S)-4-Hydroxy-2,3,4,5-tetrahydrodipicolinate => 2,3,4,5-Tetrahydrodipicolinate. 2,3,4,5-Tetrahydrodipicolinate + NAD+ + H2O <=> (2S,4S)-4-Hydroxy-2,3,4,5-tetrahydrodipicolinate + NADH + H+ (R04198, EC 1.17.1.8). Catalysed by 4-hydroxy-tetrahydrodipicolinate reductase: SSUA7_0767. Alternatively: 2,3,4,5-Tetrahydrodipicolinate + NADP+ + H2O <=> (2S,4S)-4-Hydroxy-2,3,4,5-tetrahydrodipicolinate + NADPH + H+ (R04199, EC 1.17.1.8). Catalysed by 4-hydroxy-tetrahydrodipicolinate reductase: SSUA7_0767.
5. 2,3,4,5-Tetrahydrodipicolinate => N-Acetyl-L-2-amino-6-oxopimelate. Reaction R04364. No gene is listed for this step.
6. N-Acetyl-L-2-amino-6-oxopimelate => N6-Acetyl-LL-2,6-diaminoheptanedioate. N6-Acetyl-LL-2,6-diaminoheptanedioate + 2-Oxoglutarate <=> N-Acetyl-L-2-amino-6-oxopimelate + L-Glutamate (R04467, EC 2.6.1.-). Catalysed by aminotransferase: SSUA7_0023.
7. N6-Acetyl-LL-2,6-diaminoheptanedioate => LL-2,6-Diaminoheptanedioate. N6-Acetyl-LL-2,6-diaminoheptanedioate + H2O <=> Acetate + LL-2,6-Diaminoheptanedioate (R02733, EC 3.5.1.47). Catalysed by N-acetyldiaminopimelate deacetylase: SSUA7_1862.
8. LL-2,6-Diaminoheptanedioate => meso-2,6-Diaminoheptanedioate. Reaction R02735. No gene is listed for this step.
9. meso-2,6-Diaminoheptanedioate => L-Lysine. meso-2,6-Diaminoheptanedioate <=> L-Lysine + CO2 (R00451, EC 4.1.1.20). Catalysed by diaminopimelate decarboxylase: SSUA7_1540.

[Lysine biosynthesis, succinyl-DAP pathway, aspartate => lysine (module M00016, partly present)]
1. L-Aspartate => 4-Phospho-L-aspartate. Reaction R00480 (SSUA7_1632), as in step 1 of module M00017.
2. 4-Phospho-L-aspartate => L-Aspartate 4-semialdehyde. Reaction R02291 (SSUA7_0667), as in step 2 of module M00017.
3. L-Aspartate 4-semialdehyde => (2S,4S)-4-Hydroxy-2,3,4,5-tetrahydrodipicolinate. Reaction R10147 (SSUA7_0668), as in step 3 of module M00525.
4. (2S,4S)-4-Hydroxy-2,3,4,5-tetrahydrodipicolinate => 2,3,4,5-Tetrahydrodipicolinate. Reaction R04198 (SSUA7_0767), as in step 4 of module M00525. Alternatively: Reaction R04199 (SSUA7_0767), as in step 4 of module M00525.
5. 2,3,4,5-Tetrahydrodipicolinate => N-Succinyl-2-L-amino-6-oxoheptanedioate. Succinyl-CoA + 2,3,4,5-Tetrahydrodipicolinate + H2O <=> CoA + N-Succinyl-2-L-amino-6-oxoheptanedioate (R04365, EC 2.3.1.117). Catalysed by 2,3,4,5-tetrahydropyridine-2,6-dicarboxylate N-succinyltransferase: SSUA7_1864.
6. N-Succinyl-2-L-amino-6-oxoheptanedioate => N-Succinyl-LL-2,6-diaminoheptanedioate. Reaction R04475. No gene is listed for this step.
7. N-Succinyl-LL-2,6-diaminoheptanedioate => LL-2,6-Diaminoheptanedioate. N-Succinyl-LL-2,6-diaminoheptanedioate + H2O <=> Succinate + LL-2,6-Diaminoheptanedioate (R02734, EC 3.5.1.18). Catalysed by succinyl-diaminopimelate desuccinylase: SSUA7_0584, SSUA7_1597.
8. LL-2,6-Diaminoheptanedioate => meso-2,6-Diaminoheptanedioate. Reaction R02735. No gene is listed for this step.
9. meso-2,6-Diaminoheptanedioate => L-Lysine. Reaction R00451 (SSUA7_1540), as in step 9 of module M00525.

[Shikimate pathway, phosphoenolpyruvate + erythrose-4P => chorismate (module M00022, partly present)]
1. Phosphoenolpyruvate + D-Erythrose 4-phosphate => 2-Dehydro-3-deoxy-D-arabino-heptonate 7-phosphate. Phosphoenolpyruvate + D-Erythrose 4-phosphate + H2O <=> 2-Dehydro-3-deoxy-D-arabino-heptonate 7-phosphate + Orthophosphate (R01826, EC 2.5.1.54). Catalysed by 3-deoxy-7-phosphoheptulonate synthase: SSUA7_1099, SSUA7_1100.
2. 2-Dehydro-3-deoxy-D-arabino-heptonate 7-phosphate => 3-Dehydroquinate. 2-Dehydro-3-deoxy-D-arabino-heptonate 7-phosphate <=> 3-Dehydroquinate + Orthophosphate (R03083, EC 4.2.3.4). Catalysed by 3-dehydroquinate synthase: aroB (SSUA7_1102).
3. 3-Dehydroquinate => 3-Dehydroshikimate. 3-Dehydroquinate <=> 3-Dehydroshikimate + H2O (R03084, EC 4.2.1.10). Catalysed by 3-dehydroquinate dehydratase I: aroD (SSUA7_1113).
4. 3-Dehydroshikimate => Shikimate. Reaction R02413. No gene is listed for this step.
5. Shikimate => Shikimate 3-phosphate. ATP + Shikimate <=> ADP + Shikimate 3-phosphate (R02412, EC 2.7.1.71). Catalysed by shikimate kinase: aroK (SSUA7_0558).
6. Shikimate 3-phosphate => 5-O-(1-Carboxyvinyl)-3-phosphoshikimate. Phosphoenolpyruvate + Shikimate 3-phosphate <=> Orthophosphate + 5-O-(1-Carboxyvinyl)-3-phosphoshikimate (R03460, EC 2.5.1.19). Catalysed by 3-phosphoshikimate 1-carboxyvinyltransferase: aroA (SSUA7_0557).
7. 5-O-(1-Carboxyvinyl)-3-phosphoshikimate => Chorismate. 5-O-(1-Carboxyvinyl)-3-phosphoshikimate <=> Chorismate + Orthophosphate (R01714, EC 4.2.3.5). Catalysed by chorismate synthase: SSUA7_1112.

[Phenylalanine biosynthesis, chorismate => phenylpyruvate => phenylalanine (module M00024, partly present)]
1. Chorismate <=> Prephenate (R01715, EC 5.4.99.5). Catalysed by chorismate mutase: SSUA7_1370.
2. Prephenate => Phenylpyruvate. Prephenate <=> Phenylpyruvate + H2O + CO2 (R01373, EC 4.2.1.51). Catalysed by prephenate dehydratase: SSUA7_0559.
3. Phenylpyruvate => L-Phenylalanine. L-Phenylalanine + 2-Oxoglutarate <=> Phenylpyruvate + L-Glutamate (R00694, EC 2.6.1.9). Catalysed by histidinol-phosphate aminotransferase: SSUA7_0761.

[Tyrosine biosynthesis, chorismate => HPP => tyrosine (module M00025, partly present)]
1. Chorismate => Prephenate. Reaction R01715 (SSUA7_1370), as in step 1 of module M00024.
2. Prephenate => 3-(4-Hydroxyphenyl)pyruvate. Prephenate + NAD+ <=> 3-(4-Hydroxyphenyl)pyruvate + CO2 + NADH + H+ (R01728, EC 1.3.1.12). Catalysed by prephenate dehydrogenase: SSUA7_1111.
3. 3-(4-Hydroxyphenyl)pyruvate => L-Tyrosine. L-Tyrosine + 2-Oxoglutarate <=> 3-(4-Hydroxyphenyl)pyruvate + L-Glutamate (R00734, EC 2.6.1.9). Catalysed by histidinol-phosphate aminotransferase: SSUA7_0761.

[Isoleucine biosynthesis, pyruvate => 2-oxobutanoate (module M00535, partly present)]
1. Pyruvate => (R)-2-Methylmalate. Reaction R07399. No gene is listed for this step.
2. (R)-2-Methylmalate => 2-Methylmaleate. (R)-2-Methylmalate <=> 2-Methylmaleate + H2O (R03896, EC 4.2.1.35). Catalysed by 3-isopropylmalate/(R)-2-methylmalate dehydratase large subunit: SSUA7_1767; 3-isopropylmalate/(R)-2-methylmalate dehydratase small subunit: leuD (SSUA7_1766).
3. 2-Methylmaleate => D-erythro-3-Methylmalate. 2-Methylmaleate + H2O <=> D-erythro-3-Methylmalate (R03898, EC 4.2.1.35). Catalysed by 3-isopropylmalate/(R)-2-methylmalate dehydratase large subunit: SSUA7_1767; 3-isopropylmalate/(R)-2-methylmalate dehydratase small subunit: leuD.
4. D-erythro-3-Methylmalate => 2-Oxobutanoate. 2-Oxobutanoate + CO2 + NADH + H+ <=> D-erythro-3-Methylmalate + NAD+ (R00994, EC 1.1.1.85). Catalysed by 3-isopropylmalate dehydrogenase: SSUA7_1768.

[Cysteine biosynthesis, methionine => cysteine (module M00609, partly present)]
1. L-Methionine => S-Adenosyl-L-methionine. Orthophosphate + Diphosphate + S-Adenosyl-L-methionine <=> ATP + L-Methionine + H2O (R00177, EC 2.5.1.6). Catalysed by S-adenosylmethionine synthetase: SSUA7_1453.
2. S-Adenosyl-L-methionine => S-Adenosyl-L-homocysteine. Reaction R10404. No gene is listed for this step.
3. S-Adenosyl-L-homocysteine => S-Ribosyl-L-homocysteine. S-Adenosyl-L-homocysteine + H2O <=> S-Ribosyl-L-homocysteine + Adenine (R00194, EC 3.2.2.9). Catalysed by adenosylhomocysteine nucleosidase: SSUA7_1413.
4. S-Ribosyl-L-homocysteine => L-Homocysteine. S-Ribosyl-L-homocysteine <=> (S)-4,5-Dihydroxypentane-2,3-dione + L-Homocysteine (R01291, EC 4.4.1.21). Catalysed by S-ribosylhomocysteine lyase: SSUA7_0380.
5. L-Homocysteine => L-Cystathionine. Reaction R10305. No gene is listed for this step.
6. L-Cystathionine => L-Cysteine. Reaction R01001. No gene is listed for this step.

[Formaldehyde assimilation, ribulose monophosphate pathway (module M00345, partly present)]
1. D-Ribulose 5-phosphate + Formaldehyde <=> D-arabino-Hex-3-ulose 6-phosphate. Reaction R05338. No gene is listed for this step.
2. D-arabino-Hex-3-ulose 6-phosphate <=> D-Fructose 6-phosphate. Reaction R05339. No gene is listed for this step.
3. D-Fructose 6-phosphate <=> D-Fructose 1,6-bisphosphate. ATP + D-Fructose 6-phosphate <=> ADP + D-Fructose 1,6-bisphosphate (R00756, EC 2.7.1.11). Catalysed by 6-phosphofructokinase 1: SSUA7_0498.
4. D-Fructose 1,6-bisphosphate <=> D-Glyceraldehyde 3-phosphate. D-Fructose 1,6-bisphosphate <=> Glycerone phosphate + D-Glyceraldehyde 3-phosphate (R01068, EC 4.1.2.13). Catalysed by fructose-bisphosphate aldolase, class II: SSUA7_0315.

[Further reactions]
- L-Threonine => 2-Oxobutanoate. L-Threonine <=> 2-Oxobutanoate + Ammonia (R00996, EC 4.3.1.19). Catalysed by threonine dehydratase: SSUA7_1704.
- O-Phospho-L-homoserine => L-Threonine. O-Phospho-L-homoserine + H2O <=> L-Threonine + Orthophosphate (R01466, EC 4.2.3.1). Catalysed by threonine synthase: SSUA7_0263.
- L-Arogenate => L-Phenylalanine. L-Arogenate <=> L-Phenylalanine + H2O + CO2 (R00691, EC 4.2.1.51). Catalysed by prephenate dehydratase: SSUA7_0559.
- D-Ribose 5-phosphate => 5-Phospho-alpha-D-ribose 1-diphosphate. ATP + D-Ribose 5-phosphate <=> AMP + 5-Phospho-alpha-D-ribose 1-diphosphate (R01049, EC 2.7.6.1). Catalysed by ribose-phosphate pyrophosphokinase: SSUA7_0022, SSUA7_0933.
- 3-(Imidazol-4-yl)-2-oxopropyl phosphate => L-Histidinol phosphate. L-Histidinol phosphate + 2-Oxoglutarate <=> 3-(Imidazol-4-yl)-2-oxopropyl phosphate + L-Glutamate (R03243, EC 2.6.1.9). Catalysed by histidinol-phosphate aminotransferase: SSUA7_0761.
- 3-Methyl-2-oxobutanoic acid => alpha-Isopropylmalate. alpha-Isopropylmalate + CoA <=> Acetyl-CoA + 3-Methyl-2-oxobutanoic acid + H2O (R01213, EC 2.3.3.13). Catalysed by 2-isopropylmalate synthase: SSUA7_1769.
- alpha-Isopropylmalate => (2R,3S)-3-Isopropylmalate. (2R,3S)-3-Isopropylmalate <=> alpha-Isopropylmalate (R10170, EC 4.2.1.33). Catalysed by 3-isopropylmalate/(R)-2-methylmalate dehydratase large subunit: SSUA7_1767; 3-isopropylmalate/(R)-2-methylmalate dehydratase small subunit: leuD.
- (2R,3S)-3-Isopropylmalate => 4-Methyl-2-oxopentanoate. (2R,3S)-3-Isopropylmalate + NAD+ <=> 4-Methyl-2-oxopentanoate + CO2 + NADH + H+ (R10052, EC 1.1.1.85). Catalysed by 3-isopropylmalate dehydrogenase: SSUA7_1768.
- L-Aspartate => L-Asparagine. ATP + L-Aspartate + Ammonia <=> AMP + Diphosphate + L-Asparagine (R00483, EC 6.3.1.1). Catalysed by aspartate--ammonia ligase: SSUA7_0424.
- L-Glutamate => L-Glutamine. ATP + L-Glutamate + Ammonia <=> ADP + Orthophosphate + L-Glutamine (R00253, EC 6.3.1.2). Catalysed by glutamine synthetase: SSUA7_0153.
- L-Threonine <=> Glycine. L-Threonine <=> Glycine + Acetaldehyde (R00751, EC 4.1.2.48). Catalysed by threonine aldolase: SSUA7_0718.
- Glycine <=> L-Serine. 5,10-Methylenetetrahydrofolate + Glycine + H2O <=> Tetrahydrofolate + L-Serine (R00945, EC 2.1.2.1). Catalysed by glycine hydroxymethyltransferase: glyA (SSUA7_0788).
- L-Serine => Pyruvate. L-Serine <=> Pyruvate + Ammonia (R00220, EC 4.3.1.17, 4.3.1.19). Catalysed by L-serine dehydratase: sdhB (SSUA7_1976), SSUA7_1977; threonine dehydratase: SSUA7_1704.
- 2-Oxoglutarate <=> L-Glutamate. L-Alanine + 2-Oxoglutarate <=> Pyruvate + L-Glutamate (R00258, EC 2.6.1.2). Catalysed by alanine-synthesizing transaminase: SSUA7_0322.
- (S)-1-Pyrroline-5-carboxylate => L-Proline. L-Proline + NAD+ <=> (S)-1-Pyrroline-5-carboxylate + NADH + H+ (R01248, EC 1.5.1.2). Catalysed by pyrroline-5-carboxylate reductase: SSUA7_0514.
- O-Phospho-L-serine => L-Cysteine. O-Phospho-L-serine + Hydrogen sulfide <=> L-Cysteine + Orthophosphate (R07274, EC 2.5.1.47). Catalysed by cysteine synthase: cysM.
- L-Leucine <=> 4-Methyl-2-oxopentanoate. L-Leucine + 2-Oxoglutarate <=> 4-Methyl-2-oxopentanoate + L-Glutamate (R01090, EC 2.6.1.42). Catalysed by branched-chain amino acid aminotransferase: SSUA7_0715.

[Modules complete in this genome]
- Valine/isoleucine biosynthesis, pyruvate => valine / 2-oxobutanoate => isoleucine (M00019)
- Serine biosynthesis, glycerate-3P => serine (M00020)
- Cysteine biosynthesis, serine => cysteine (M00021)
- Citrate cycle, first carbon oxidation, oxaloacetate => 2-oxoglutarate (M00010)
- Glycolysis, core module involving three-carbon compounds (M00002)
- PRPP biosynthesis, ribose-5P => PRPP (M00005)
- Pentose phosphate pathway, non-oxidative phase, fructose-6P => ribose-5P (M00007)
- Proline biosynthesis, glutamate => proline (M00015)
- Methionine biosynthesis, aspartate => homoserine => methionine (M00017)
- Threonine biosynthesis, aspartate => homoserine => threonine (M00018)
- Isoleucine biosynthesis, threonine => 2-oxobutanoate => isoleucine (M00570)
- Leucine biosynthesis, 2-oxoisovalerate => 2-oxoisocaproate (M00432)
- Arginine biosynthesis, ornithine => arginine (M00844)
